Cardiolipin Biosynthesis CL(12:0/16:1(11Z)/16:1(9Z)/16:1(9Z)) (SMP0006511, PW007309)

Organism: Saccharomyces cerevisiae
Category: Metabolite Pathway / Metabolic

Reactions:
1. Hydrogen Ion + Glycerone phosphate + NADPH => NADP + Glycerol 3-phosphate
2. (2E)-Hexadecenoyl-CoA + Glycerol 3-phosphate => Coenzyme A + 1-palmitoylglycerol 3-phosphate; catalysed by Glycerol-3-phosphate O-acyltransferase (GPT2, SCT1)
3. Palmityl-CoA + 1-palmitoylglycerol 3-phosphate => Coenzyme A + PA(12:0/16:1(11Z)); catalysed by oleoyl-CoA: lysophosphatidate acyltransferase (LOA1, ALE1, TGL4, SLC1, TGL5)
4. Transport: PA(12:0/16:1(11Z)) [Mitochondrial Outer Membrane] => PA(12:0/16:1(11Z)) [Inner Membrane]; transporter: Ups1/Mdm35p heterodimer (UPS1, MDM35)
5. Transport: PA(12:0/16:1(11Z)) [Endoplasmic Reticulum] => PA(12:0/16:1(11Z)) [Mitochondrial Outer Membrane]; transporter: ERMES COMPLEX (MMM1, MDM12, MDM10, MDM34)
6. Cytidine triphosphate + Hydrogen Ion + PA(12:0/16:1(11Z)) => Pyrophosphate + CDP-DG(12:0/16:1(11Z)); catalysed by Phosphatidate cytidylyltransferase (CDS1, TAM41); EC 2.7.7.41
7. Glycerol 3-phosphate + CDP-DG(12:0/16:1(11Z)) => Cytidine monophosphate + PGP(16:0/16:0) + Hydrogen Ion; catalysed by CDP-diacylglycerol--glycerol-3-phosphate 3-phosphatidyltransferase (PGS1); EC 2.7.8.5
8. Water + PGP(16:0/16:0) => PG(16:0/16:0) + Phosphate; catalysed by Phosphatidylglycerophosphatase GEP4, mitochondrial (GEP4); EC 3.1.3.27
9. PG(16:0/16:0) + CDP-DG(16:1(9Z)/16:1(9Z)) => Cytidine monophosphate + Hydrogen Ion + CL(12:0/16:1(11Z)/16:1(9Z)/16:1(9Z)); catalysed by Cardiolipin synthase (CMP-forming) (CRD1); EC 2.7.8.41
10. CL(12:0/16:1(11Z)/16:1(9Z)/16:1(9Z)) => CL(12:0/16:1(11Z)/16:1(9Z)/16:1(9Z)) (the change is not specified)
11. CL(12:0/16:1(11Z)/16:1(9Z)/16:1(9Z)) => 1-MLCL(0:0/16:0/16:0/16:0); catalysed by lipase Cldp1 (CENPK1137D_3078)
12. 1-MLCL(0:0/16:0/16:0/16:0) => 2-MLCL(16:0/16:0/16:0/0:0)
13. 2-MLCL(16:0/16:0/16:0/0:0) => 2-MLCL(16:0/16:0/16:0/0:0) (the change is not specified)
14. 2-MLCL(16:0/16:0/16:0/0:0) => CL(12:0/16:1(11Z)/16:1(9Z)/16:1(9Z)); catalysed by transacylase Taz1p (CENPK1137D_1833)

Proteins:
Glycerol-3-phosphate O-acyltransferase 2 (GPT2, P36148); Glycerol-3-phosphate O-acyltransferase 1 (SCT1, P32784); acyl-CoA:lyso-phospholipid acyltransferase (ALE1, Q08548); Probable 1-acyl-sn-glycerol-3-phosphate acyltransferase (SLC1, P33333); Lipase 4 (TGL4, P36165); Lysophosphatidic acid:oleoyl-CoA acyltransferase 1 (LOA1, Q06508); Lipase 5 (TGL5, Q12043); CDP-diacylglycerol--glycerol-3-phosphate 3-phosphatidyltransferase (PGS1, P25578); Phosphatidate cytidylyltransferase, mitochondrial (TAM41, P53230); Phosphatidylglycerophosphatase GEP4, mitochondrial (GEP4, P38812); Protein UPS1, mitochondrial (UPS1, Q05776); Mitochondrial distribution and morphology protein 34 (MDM34, P53083); Phosphatidate cytidylyltransferase (CDS1, P38221); Mitochondrial distribution and morphology protein 35 (MDM35, O60200); Maintenance of mitochondrial morphology protein 1 (MMM1, P41800); Mitochondrial distribution and morphology protein 10 (MDM10, P18409); Mitochondrial distribution and morphology protein 12 (MDM12, Q92328); Cardiolipin synthase (CMP-forming) (CRD1, Q07560); lipase Cldp1 (CENPK1137D_3078, N1P9W4); transacylase Taz1p (CENPK1137D_1833, N1NWI7)

Metabolites:
(2E)-Hexadecenoyl-CoA; 1-MLCL(0:0/16:0/16:0/16:0); 1-palmitoylglycerol 3-phosphate; 2-MLCL(16:0/16:0/16:0/0:0); CDP-DG(12:0/16:1(11Z)); CDP-DG(16:1(9Z)/16:1(9Z)); CL(12:0/16:1(11Z)/16:1(9Z)/16:1(9Z)); Coenzyme A; Cytidine monophosphate; Cytidine triphosphate; Glycerol 3-phosphate; Glycerone phosphate; Hydrogen Ion; NADP; NADPH; PA(12:0/16:1(11Z)); PG(16:0/16:0); PGP(16:0/16:0); Palmityl-CoA; Phosphate; Pyrophosphate; Water

Summary:
The biosynthesis of cardiolipin (CL) begins in the endoplasmic reticulum. Glycerone phosphate interacts with an NADPH resulting in the release of NADP and glycerol 3-phosphate. Glycerol 3-phosphate reacts with glycerol-3-phosphate O-acyltransferase resulting in the release of 1-acyl-sn-glycerol 3-phosphate (lysophosphatidic acid or LysoPA). The resulting compound reacts with an acyl-CoA via lysophosphatidate acyltransferase, resulting in the release of a phosphatidic acid (PA or 1,2-diacyl-sn-glycerol 3-phosphate). Phosphatidic acid is transported to the mitochondrial outer membrane. Once in, it gets transported into the mitochondrial inner membrane. The phosphatidic acid reacts with cytidine triphosphate through a phosphatidate cytidyltransferase resulting in the release of a CDP-diacylglycerol (CDP-DG). The resulting compound reacts with a glycerol 3-phosphate through a CDP-diacylglycerol-glycerol-3-phosphate 3-phosphatidyltransferase resulting in the release of cytidine monophosphate and phosphatidylglycerophosphate (PGP). PGP reacts with phosphatidylglycerophosphatase GEP4 resulting in the release of phosphatidylglycerol (PG). PG reacts with a CDP-DG through a cardiolipin synthase resulting in the release of CL and cytidine monophosphate. Cardiolipin remodelling begins with the removal of an acyl chain to form 1-monolysocardiolipin (1-MLCL) via the lipase Cld1p. This is followed by the enzyme Taz1p transferring an acyl chain from a phospholipid (e.g. phosphatidylcholine) to reform cardiolipin.

References:
PMID 8196651, PMID 7961476, PMID 15210723, PMID 7476212, PMID 8789261, PMID 9169874, PMID 11544256, PMID 8196765, PMID 24374639, PMID 7608137, PMID 1332308, PMID 8972579, PMID 8203164